A KEGG organism pathway
Organism: Streptococcus pneumoniae ATCC 700669 (serotype 23F ST81 lineage) (Prokaryotes > Bacteria > Bacilli > Streptococcus)
Genes are placed on KEGG's reference pathway by orthology. The organism may not use every step.

## Reaction sequence 1
Step 1: GTP => 2,5-Diamino-6-(5-phospho-D-ribosylamino)pyrimidin-4(3H)-one. GTP + 4 H2O <=> Formate + 2,5-Diamino-6-(5-phospho-D-ribosylamino)pyrimidin-4(3H)-one + 2 Orthophosphate (R00425, EC 3.5.4.25). Catalysed by 3,4-dihydroxy 2-butanone 4-phosphate synthase / GTP cyclohydrolase II: ribA (SPN23F01730).
Step 2: 2,5-Diamino-6-(5-phospho-D-ribosylamino)pyrimidin-4(3H)-one => 5-Amino-6-(5'-phosphoribosylamino)uracil. 2,5-Diamino-6-(5-phospho-D-ribosylamino)pyrimidin-4(3H)-one + H2O <=> 5-Amino-6-(5'-phosphoribosylamino)uracil + Ammonia (R03459, EC 3.5.4.26). Catalysed by diaminohydroxyphosphoribosylaminopyrimidine deaminase / 5-amino-6-(5-phosphoribosylamino)uracil reductase: ribD (SPN23F01750).
Step 3: 5-Amino-6-(5'-phosphoribosylamino)uracil => 5-Amino-6-(5'-phospho-D-ribitylamino)uracil. 5-Amino-6-(5'-phospho-D-ribitylamino)uracil + NADP+ <=> 5-Amino-6-(5'-phosphoribosylamino)uracil + NADPH + H+ (R03458, EC 1.1.1.193). Catalysed by diaminohydroxyphosphoribosylaminopyrimidine deaminase / 5-amino-6-(5-phosphoribosylamino)uracil reductase: ribD.
Step 4: 5-Amino-6-(5'-phospho-D-ribitylamino)uracil => 5-Amino-6-(1-D-ribitylamino)uracil. 5-Amino-6-(5'-phospho-D-ribitylamino)uracil + H2O <=> 5-Amino-6-(1-D-ribitylamino)uracil + Orthophosphate (R07280, EC 3.1.3.104). Catalysed by 5-amino-6-(5-phospho-D-ribitylamino)uracil phosphatase: SPN23F02750.
Step 5: New starting compound: D-Ribulose 5-phosphate => L-3,4-Dihydroxybutan-2-one 4-phosphate. D-Ribulose 5-phosphate <=> L-3,4-Dihydroxybutan-2-one 4-phosphate + Formate (R07281, EC 4.1.99.12). Catalysed by 3,4-dihydroxy 2-butanone 4-phosphate synthase / GTP cyclohydrolase II: ribA.
Step 6: 5-Amino-6-(1-D-ribitylamino)uracil + L-3,4-Dihydroxybutan-2-one 4-phosphate => 6,7-Dimethyl-8-(D-ribityl)lumazine. 5-Amino-6-(1-D-ribitylamino)uracil + L-3,4-Dihydroxybutan-2-one 4-phosphate <=> 6,7-Dimethyl-8-(D-ribityl)lumazine + 2 H2O + Orthophosphate (R04457, EC 2.5.1.78). Catalysed by 6,7-dimethyl-8-ribityllumazine synthase: ribH (SPN23F01720).
Step 7: 6,7-Dimethyl-8-(D-ribityl)lumazine => Riboflavin. 2 6,7-Dimethyl-8-(D-ribityl)lumazine <=> Riboflavin + 5-Amino-6-(1-D-ribitylamino)uracil (R00066, EC 2.5.1.9). Catalysed by riboflavin synthase: ribE (SPN23F01740).
Step 8: Riboflavin => FMN. ATP + Riboflavin <=> ADP + FMN (R00549, EC 2.7.1.26). Catalysed by riboflavin kinase / FMN adenylyltransferase: ribC (SPN23F10310).
Step 9: FMN => FAD. ATP + FMN <=> Diphosphate + FAD (R00161, EC 2.7.7.2). Catalysed by riboflavin kinase / FMN adenylyltransferase: ribC.

## Further reactions
  Dimethylallyl diphosphate => Dimethylallyl phosphate. Dimethylallyl diphosphate + H2O <=> Dimethylallyl phosphate + Orthophosphate (R12896, EC 3.6.1.-). Catalysed by ADP-ribose diphosphatase: SPN23F09140.
  Prenol => Dimethylallyl phosphate. Prenol + ATP <=> Dimethylallyl phosphate + ADP (R12897, EC 2.7.1.-). Catalysed by hydroxyethylthiazole kinase: thiM (SPN23F06420), SPN23F06490.

Name of this pathway: Riboflavin metabolism - Streptococcus pneumoniae ATCC 700669 (serotype 23F ST81 lineage)
KEGG pathway sne00740
Class: Metabolism > Metabolism of cofactors and vitamins

## Modules complete in this genome
  Riboflavin biosynthesis, plants and bacteria, GTP => riboflavin/FMN/FAD (M00125)
